# Microbial metabolism in diverse environments - Nocardiopsis eucommiae (part 2 of 2)
KEGG pathway nec01120
Organism: Nocardiopsis eucommiae (Prokaryotes > Bacteria > Actinomycetota > Nocardiopsis)
The steps and any description are KEGG's general ones. This genome's genes are matched to them by orthology.

[Further reactions]
- 2-Oxo-2,3-dihydrofuran-5-acetate <=> 3-Oxoadipate. 2-Oxo-2,3-dihydrofuran-5-acetate + H2O <=> 3-Oxoadipate (R02991, EC 3.1.1.24). Catalysed by 3-oxoadipate enol-lactonase: KGD82_00930; 3-oxoadipate enol-lactonase / 4-carboxymuconolactone decarboxylase: pcaD (KGD82_14795).
- Benzaldehyde <=> Benzoate. Benzaldehyde + NAD+ + H2O <=> Benzoate + NADH + H+ (R01419, EC 1.2.1.28). Catalysed by benzaldehyde dehydrogenase (NAD): KGD82_14380.
- Nitrite <=> Nitrate. Nitrite + Acceptor + H2O <=> Nitrate + Reduced acceptor (R00798, EC 1.7.99.-). Catalysed by nitrate reductase gamma subunit: narI (KGD82_25335).
- Nitrate <=> Nitrite. Nitrate + Hydroquinone <=> Nitrite + Quinone + H2O (R09497, EC 1.7.5.1). Catalysed by nitrate reductase gamma subunit: narI.
- (Z)-But-2-ene-1,2,3-tricarboxylate <=> (2S,3R)-3-Hydroxybutane-1,2,3-tricarboxylate. (2S,3R)-3-Hydroxybutane-1,2,3-tricarboxylate <=> (Z)-But-2-ene-1,2,3-tricarboxylate + H2O (R04425, EC 4.2.1.99). Catalysed by aconitate hydratase A / 2-methylisocitrate dehydratase: acnA.
- Glycolate <=> Glyoxylate. Glycolate + Oxygen <=> Glyoxylate + Hydrogen peroxide (R00475, EC 1.1.3.15). Catalysed by glycolate dehydrogenase FAD-linked subunit: KGD82_12890, KGD82_19570; glycolate dehydrogenase iron-sulfur subunit: KGD82_19580.
- Glycolate <=> Glyoxylate. Glycolate + Acceptor <=> Glyoxylate + Reduced acceptor (R00476, EC 1.1.99.14). Catalysed by glycolate dehydrogenase FAD-linked subunit: KGD82_12890, KGD82_19570; glycolate dehydrogenase iron-sulfur subunit: KGD82_19580.
- Fumarate + Acetoacetate <=> 4-Fumarylacetoacetate. Acetoacetate + Fumarate <=> 4-Fumarylacetoacetate + H2O (R01364, EC 3.7.1.2). Catalysed by fumarylacetoacetase: fahA (KGD82_12495).
- Pyruvate <=> Phosphoenolpyruvate. ATP + Pyruvate <=> ADP + Phosphoenolpyruvate (R00200, EC 2.7.1.40). Catalysed by pyruvate kinase: pyk (KGD82_18155).
- Phosphoenolpyruvate <=> Enolpyruvoyl-2-diphospho-5'-guanosine. Phosphoenolpyruvate + GTP <=> Enolpyruvoyl-2-diphospho-5'-guanosine + Diphosphate (R12646, EC 2.7.7.105). Catalysed by 2-phospho-L-lactate/phosphoenolpyruvate guanylyltransferase: cofC.
- Enolpyruvoyl-2-diphospho-5'-guanosine + 7,8-Didemethyl-8-hydroxy-5-deazariboflavin <=> Dehydro coenzyme F420-0. Enolpyruvoyl-2-diphospho-5'-guanosine + 7,8-Didemethyl-8-hydroxy-5-deazariboflavin <=> GMP + Dehydro coenzyme F420-0 (R12648, EC 2.7.8.28). Catalysed by LPPG:FO 2-phospho-L-lactate transferase: KGD82_04620.
- Pyruvate <=> Acetyl-CoA. Pyruvate + CoA + NAD+ <=> Acetyl-CoA + CO2 + NADH + H+ (R00209, EC 1.2.1.104). Catalysed by dihydrolipoyl dehydrogenase: lpdA (KGD82_00775), lpdA (KGD82_08775).
- (S)-3-Hydroxybutanoyl-CoA <=> Acetoacetyl-CoA. (S)-3-Hydroxybutanoyl-CoA + NADP+ <=> Acetoacetyl-CoA + NADPH + H+ (R01976, EC 1.1.1.157). Catalysed by 3-hydroxybutyryl-CoA dehydrogenase: KGD82_15240.
- Oxaloacetate <=> Phosphoenolpyruvate. GTP + Oxaloacetate <=> GDP + Phosphoenolpyruvate + CO2 (R00431, EC 4.1.1.32). Catalysed by phosphoenolpyruvate carboxykinase (GTP): KGD82_02855.
- Oxaloacetate <=> Phosphoenolpyruvate. ITP + Oxaloacetate <=> IDP + Phosphoenolpyruvate + CO2 (R00726, EC 4.1.1.32). Catalysed by phosphoenolpyruvate carboxykinase (GTP): KGD82_02855.
- Adipate semialdehyde <=> Adipate. Adipate semialdehyde + NADP+ + H2O <=> Adipate + NADPH + H+ (R05099, EC 1.2.1.4). Catalysed by NADP-dependent aldehyde dehydrogenase: KGD82_00515.
- 2-Oxoglutarate <=> Succinyl-CoA. 2-Oxoglutarate + CoA + NAD+ <=> Succinyl-CoA + CO2 + NADH + H+ (R08549, EC 1.2.1.105). Catalysed by dihydrolipoyl dehydrogenase: lpdA.
- L-Glutamyl-tRNA(Glu) <=> (S)-4-Amino-5-oxopentanoate. L-Glutamyl-tRNA(Glu) + NADPH + H+ <=> (S)-4-Amino-5-oxopentanoate + tRNA(Glu) + NADP+ (R04109, EC 1.2.1.70). Catalysed by glutamyl-tRNA reductase: KGD82_01830.
- (S)-4-Amino-5-oxopentanoate <=> 5-Aminolevulinate. 5-Aminolevulinate <=> (S)-4-Amino-5-oxopentanoate (R02272, EC 5.4.3.8). Catalysed by glutamate-1-semialdehyde 2,1-aminomutase: hemL (KGD82_01880).
- 5-Aminolevulinate <=> Porphobilinogen. 2 5-Aminolevulinate <=> Porphobilinogen + 2 H2O (R00036, EC 4.2.1.24). Catalysed by porphobilinogen synthase: hemB (KGD82_01845).
- Porphobilinogen <=> Hydroxymethylbilane. 4 Porphobilinogen + H2O <=> Hydroxymethylbilane + 4 Ammonia (R00084, EC 2.5.1.61). Catalysed by hydroxymethylbilane synthase: hemC (KGD82_01835).
- Hydroxymethylbilane <=> Uroporphyrinogen III. Hydroxymethylbilane <=> Uroporphyrinogen III + H2O (R03165, EC 4.2.1.75). Catalysed by uroporphyrinogen III methyltransferase / synthase: KGD82_01840.
- Uroporphyrinogen III <=> Precorrin 2. 2 S-Adenosyl-L-methionine + Uroporphyrinogen III <=> 2 S-Adenosyl-L-homocysteine + Precorrin 2 (R03194, EC 2.1.1.107). Catalysed by uroporphyrinogen III methyltransferase / synthase: KGD82_01840.
- Isocitrate <=> Glyoxylate. Isocitrate <=> Succinate + Glyoxylate (R00479, EC 4.1.3.1). Catalysed by isocitrate/methylisocitrate lyase: aceA (KGD82_17210).
- 3-Phospho-D-glycerate <=> 3-Phosphonooxypyruvate. 3-Phospho-D-glycerate + NAD+ <=> 3-Phosphonooxypyruvate + NADH + H+ (R01513, EC 1.1.1.95). Catalysed by D-3-phosphoglycerate dehydrogenase / 2-oxoglutarate reductase: serA (KGD82_22580).
- D-Fructose 6-phosphate <=> D-Fructose 1,6-bisphosphate. Diphosphate + D-Fructose 6-phosphate <=> Orthophosphate + D-Fructose 1,6-bisphosphate (R00764, EC 2.7.1.90). Catalysed by ATP-dependent phosphofructokinase / diphosphate-dependent phosphofructokinase: KGD82_08995.
- D-Ribose 5-phosphate <=> 5-Phospho-alpha-D-ribose 1-diphosphate. ATP + D-Ribose 5-phosphate <=> AMP + 5-Phospho-alpha-D-ribose 1-diphosphate (R01049, EC 2.7.6.1). Catalysed by ribose-phosphate pyrophosphokinase: KGD82_03560.
- Hydrogen sulfide + O-Acetyl-L-serine <=> Acetate + L-Cysteine. O-Acetyl-L-serine + Hydrogen sulfide <=> L-Cysteine + Acetate (R00897, EC 2.5.1.47). Catalysed by cysteine synthase: KGD82_06955, KGD82_11830.
- 2-Phospho-D-glycerate <=> 3-Phospho-D-glycerate (R01518, EC 5.4.2.11). Catalysed by 2,3-bisphosphoglycerate-dependent phosphoglycerate mutase: KGD82_01995.
- 3-Hydroxybenzaldehyde <=> 3-Hydroxybenzoate. 3-Hydroxybenzaldehyde + NAD+ + H2O <=> 3-Hydroxybenzoate + NADH + H+ (R07667, EC 1.2.1.28). Catalysed by benzaldehyde dehydrogenase (NAD): KGD82_14380.
- 4-Hydroxybenzaldehyde <=> 4-Hydroxybenzoate. 4-Hydroxybenzaldehyde + NAD+ + H2O <=> 4-Hydroxybenzoate + NADH + H+ (R01293, EC 1.2.1.28). Catalysed by benzaldehyde dehydrogenase (NAD): KGD82_14380.
- D-Gluconic acid <=> 6-Phospho-D-gluconate. ATP + D-Gluconic acid <=> ADP + 6-Phospho-D-gluconate (R01737, EC 2.7.1.12). Catalysed by gluconokinase: KGD82_05295.
- L-Aspartate 4-semialdehyde <=> (2S,4S)-4-Hydroxy-2,3,4,5-tetrahydrodipicolinate. L-Aspartate 4-semialdehyde + Pyruvate <=> (2S,4S)-4-Hydroxy-2,3,4,5-tetrahydrodipicolinate + H2O (R10147, EC 4.3.3.7). Catalysed by 4-hydroxy-tetrahydrodipicolinate synthase: KGD82_06045.
- L-2,4-Diaminobutanoate <=> 1,3-Diaminopropane. L-2,4-Diaminobutanoate <=> 1,3-Diaminopropane + CO2 (R07650, EC 4.1.1.86). Catalysed by L-2,4-diaminobutyrate decarboxylase: KGD82_15470.
- Ectoine <=> 5-Hydroxyectoine. Ectoine + 2-Oxoglutarate + Oxygen <=> 5-Hydroxyectoine + Succinate + CO2 (R08050, EC 1.14.11.55). Catalysed by ectoine hydroxylase: thpD (KGD82_07355).
- Urate <=> 5-Hydroxyisourate. Urate + Oxygen + H2O <=> 5-Hydroxyisourate + Hydrogen peroxide (R02106, EC 1.7.3.3). Catalysed by urate oxidase: pucL (KGD82_19385).
- 5-Hydroxyisourate <=> 5-Hydroxy-2-oxo-4-ureido-2,5-dihydro-1H-imidazole-5-carboxylate. 5-Hydroxyisourate + H2O <=> 5-Hydroxy-2-oxo-4-ureido-2,5-dihydro-1H-imidazole-5-carboxylate (R06601, EC 3.5.2.17). Catalysed by 5-hydroxyisourate hydrolase: uraH (KGD82_19380).
- (S)-Allantoin <=> Allantoate. (S)-Allantoin + H2O <=> Allantoate (R02425, EC 3.5.2.5). Catalysed by allantoinase: allB (KGD82_19405).
- Allantoate <=> (S)-Ureidoglycolate + Urea. Allantoate + H2O <=> (S)-Ureidoglycolate + Urea (R02422, EC 3.5.3.4). Catalysed by allantoicase: alc (KGD82_19400).
- Urea <=> HCO3- + Ammonia. Urea + 2 H2O <=> HCO3- + 2 Ammonia (R13420, EC 3.5.1.5). Catalysed by urease subunit alpha: KGD82_26795; urease subunit beta: ureB (KGD82_26800).
- Ammonia <=> L-Glutamine. ATP + L-Glutamate + Ammonia <=> ADP + Orthophosphate + L-Glutamine (R00253, EC 6.3.1.2). Catalysed by glutamine synthetase: glnA (KGD82_08730).
- (S)-Allantoin <=> (R)(-)-Allantoin (R03925, EC 5.1.99.3). Catalysed by allantoin racemase: KGD82_13100.
- 1,3,7-Trimethyluric acid <=> 3,6,8-Trimethylallantoin. 1,3,7-Trimethyluric acid + Oxygen + 2 H2O <=> 3,6,8-Trimethylallantoin + CO2 + Hydrogen peroxide (R07981, EC 1.7.3.3). Catalysed by urate oxidase: pucL.
- Acrylic acid <=> Acrylamide. Acrylic acid + Ammonia <=> Acrylamide + H2O (R05551, EC 3.5.1.4). Catalysed by amidase: KGD82_00275.
- 3'-Phosphoadenylyl sulfate <=> Adenylyl sulfate. 3'-Phosphoadenylyl sulfate + H2O <=> Adenylyl sulfate + Orthophosphate (R00508, EC 3.1.3.7). Catalysed by 3'(2'), 5'-bisphosphate nucleotidase: KGD82_03580.
- 3-Oxoadipate <=> 3-Oxoadipyl-CoA. Succinyl-CoA + 3-Oxoadipate <=> Succinate + 3-Oxoadipyl-CoA (R02990, EC 2.8.3.6). Catalysed by 3-oxoadipate CoA-transferase, alpha subunit: KGD82_08175; 3-oxoadipate CoA-transferase, beta subunit: KGD82_08180.
- Thiosulfate <=> Sulfite. Thiosulfate + Cyanide ion <=> Sulfite + Thiocyanate (R01931, EC 2.8.1.1). Catalysed by thiosulfate/3-mercaptopyruvate sulfurtransferase: KGD82_01930.
- D-Glucose 1-phosphate <=> UDP-glucose. UTP + D-Glucose 1-phosphate <=> Diphosphate + UDP-glucose (R00289, EC 2.7.7.9). Catalysed by UTP--glucose-1-phosphate uridylyltransferase: KGD82_14910.
- UDP-glucose <=> UDP-glucuronate. UDP-glucose + H2O + 2 NAD+ <=> UDP-glucuronate + 2 NADH + 2 H+ (R00286, EC 1.1.1.22). Catalysed by UDPglucose 6-dehydrogenase: KGD82_04060.
- O-Phospho-L-serine <=> L-Serine. O-Phospho-L-serine + H2O <=> L-Serine + Orthophosphate (R00582, EC 3.1.3.3). Catalysed by phosphoserine phosphatase: serB (KGD82_00470).
- Ethanol <=> Acetaldehyde. Ethanol + NAD+ <=> Acetaldehyde + NADH + H+ (R00754, EC 1.1.1.1). Catalysed by alcohol dehydrogenase, propanol-preferring: KGD82_17655.
- D-Fructose 1-phosphate <=> Glycerone phosphate. D-Fructose 1-phosphate <=> Glycerone phosphate + D-Glyceraldehyde (R02568, EC 4.1.2.13). Catalysed by fructose-bisphosphate aldolase, class II: fbaA.
- beta-D-Glucose <=> beta-D-Glucose 6-phosphate. ATP + beta-D-Glucose <=> ADP + beta-D-Glucose 6-phosphate (R01600, EC 2.7.1.2). Catalysed by glucokinase: KGD82_08955, KGD82_23750.
- beta-D-Glucose <=> beta-D-Glucose 6-phosphate. Polyphosphate + beta-D-Glucose <=> Polyphosphate + beta-D-Glucose 6-phosphate (R02187, EC 2.7.1.63). Catalysed by polyphosphate glucokinase: KGD82_16860.
- alpha-D-Glucose <=> alpha-D-Glucose 6-phosphate. ATP + alpha-D-Glucose <=> ADP + alpha-D-Glucose 6-phosphate (R01786, EC 2.7.1.2). Catalysed by glucokinase: KGD82_08955, KGD82_23750.
- alpha-D-Glucose <=> alpha-D-Glucose 6-phosphate. Polyphosphate + alpha-D-Glucose <=> Polyphosphate + alpha-D-Glucose 6-phosphate (R02189, EC 2.7.1.63). Catalysed by polyphosphate glucokinase: KGD82_16860.
- Benzoyl phosphate <=> Benzoate. Benzoyl phosphate + H2O <=> Benzoate + Orthophosphate (R01421, EC 3.6.1.7). Catalysed by acylphosphatase: KGD82_22310.
- Pyridoxamine <=> Pyridoxal. Pyridoxamine + H2O + Oxygen <=> Pyridoxal + Ammonia + Hydrogen peroxide (R01710, EC 1.4.3.5). Catalysed by pyridoxamine 5'-phosphate oxidase: pdxH (KGD82_02705), KGD82_10765.
- Pyridoxine <=> Pyridoxal. Pyridoxine + Oxygen <=> Pyridoxal + Hydrogen peroxide (R01711, EC 1.4.3.5). Catalysed by pyridoxamine 5'-phosphate oxidase: pdxH, KGD82_10765.
- O-Phospho-L-homoserine <=> L-Threonine. O-Phospho-L-homoserine + H2O <=> L-Threonine + Orthophosphate (R01466, EC 4.2.3.1). Catalysed by threonine synthase: KGD82_21600.
- L-Homoserine <=> L-Aspartate 4-semialdehyde. L-Homoserine + NAD+ <=> L-Aspartate 4-semialdehyde + NADH + H+ (R01773, EC 1.1.1.3). Catalysed by homoserine dehydrogenase: KGD82_21605.
- L-Homoserine <=> L-Aspartate 4-semialdehyde. L-Homoserine + NADP+ <=> L-Aspartate 4-semialdehyde + NADPH + H+ (R01775, EC 1.1.1.3). Catalysed by homoserine dehydrogenase: KGD82_21605.
- L-Homoserine <=> O-Succinyl-L-homoserine. Succinyl-CoA + L-Homoserine <=> CoA + O-Succinyl-L-homoserine (R01777, EC 2.3.1.46). Catalysed by homoserine O-acetyltransferase/O-succinyltransferase: KGD82_17500.
- N-Succinyl-LL-2,6-diaminoheptanedioate <=> LL-2,6-Diaminoheptanedioate. N-Succinyl-LL-2,6-diaminoheptanedioate + H2O <=> Succinate + LL-2,6-Diaminoheptanedioate (R02734, EC 3.5.1.18). Catalysed by succinyl-diaminopimelate desuccinylase: KGD82_03960.
- LL-2,6-Diaminoheptanedioate <=> meso-2,6-Diaminoheptanedioate (R02735, EC 5.1.1.7). Catalysed by diaminopimelate epimerase: KGD82_19585.
- L-Fuculose 1-phosphate <=> (S)-Lactaldehyde + Glycerone phosphate. L-Fuculose 1-phosphate <=> Glycerone phosphate + (S)-Lactaldehyde (R02262, EC 4.1.2.17). Catalysed by L-fuculose-phosphate aldolase: KGD82_00940.
- D-Fructose <=> D-Fructose 1-phosphate. Protein N(pi)-phospho-L-histidine + D-Fructose <=> Protein histidine + D-Fructose 1-phosphate (R03232, EC 2.7.1.202). Catalysed by fructose PTS system EIIA component: KGD82_07805; fructose PTS system EIIBC or EIIC component: KGD82_07810.
- 2-Carboxy-2,5-dihydro-5-oxofuran-2-acetate <=> 3-Carboxy-cis,cis-muconate (R03307, EC 5.5.1.2). Catalysed by 3-carboxy-cis,cis-muconate cycloisomerase: pcaB (KGD82_14800).
- 2-Carboxy-2,5-dihydro-5-oxofuran-2-acetate <=> 2-Oxo-2,3-dihydrofuran-5-acetate. 2-Carboxy-2,5-dihydro-5-oxofuran-2-acetate <=> 2-Oxo-2,3-dihydrofuran-5-acetate + CO2 (R03470, EC 4.1.1.44). Catalysed by 3-oxoadipate enol-lactonase / 4-carboxymuconolactone decarboxylase: pcaD.
- D-Allose 6-phosphate <=> D-Allulose 6-phosphate (R09030, EC 5.3.1.6). Catalysed by ribose 5-phosphate isomerase B: KGD82_11780.
- (2E)-5-Methylhexa-2,4-dienoyl-CoA <=> 3-Hydroxy-5-methylhex-4-enoyl-CoA. (2E)-5-Methylhexa-2,4-dienoyl-CoA + H2O <=> 3-Hydroxy-5-methylhex-4-enoyl-CoA (R08093, EC 4.2.1.17). Catalysed by enoyl-CoA hydratase: KGD82_21970.
- 2,3,4,5-Tetrahydrodipicolinate <=> (2S,4S)-4-Hydroxy-2,3,4,5-tetrahydrodipicolinate. 2,3,4,5-Tetrahydrodipicolinate + NAD+ + H2O <=> (2S,4S)-4-Hydroxy-2,3,4,5-tetrahydrodipicolinate + NADH + H+ (R04198, EC 1.17.1.8). Catalysed by 4-hydroxy-tetrahydrodipicolinate reductase: KGD82_19775.
- 2,3,4,5-Tetrahydrodipicolinate <=> (2S,4S)-4-Hydroxy-2,3,4,5-tetrahydrodipicolinate. 2,3,4,5-Tetrahydrodipicolinate + NADP+ + H2O <=> (2S,4S)-4-Hydroxy-2,3,4,5-tetrahydrodipicolinate + NADPH + H+ (R04199, EC 1.17.1.8). Catalysed by 4-hydroxy-tetrahydrodipicolinate reductase: KGD82_19775.
- 2,3,4,5-Tetrahydrodipicolinate <=> N-Succinyl-2-L-amino-6-oxoheptanedioate. Succinyl-CoA + 2,3,4,5-Tetrahydrodipicolinate + H2O <=> CoA + N-Succinyl-2-L-amino-6-oxoheptanedioate (R04365, EC 2.3.1.117). Catalysed by 2,3,4,5-tetrahydropyridine-2,6-dicarboxylate N-succinyltransferase: KGD82_03955.
- N-Succinyl-LL-2,6-diaminoheptanedioate <=> N-Succinyl-2-L-amino-6-oxoheptanedioate. N-Succinyl-LL-2,6-diaminoheptanedioate + 2-Oxoglutarate <=> N-Succinyl-2-L-amino-6-oxoheptanedioate + L-Glutamate (R04475, EC 2.6.1.17). Catalysed by N-succinyldiaminopimelate aminotransferase: KGD82_22030.
- Chloroacetic acid <=> Glycolate. Chloroacetic acid + H2O <=> Glycolate + Hydrochloric acid (R05287, EC 3.8.1.2). Catalysed by 2-haloacid dehalogenase: KGD82_11880.
- trans-3-Chloro-2-propene-1-ol <=> trans-3-Chloroallyl aldehyde. trans-3-Chloro-2-propene-1-ol + NAD+ <=> trans-3-Chloroallyl aldehyde + NADH + H+ (R05233, EC 1.1.1.1). Catalysed by alcohol dehydrogenase, propanol-preferring: KGD82_17655.
- cis-3-Chloro-2-propene-1-ol <=> cis-3-Chloroallyl aldehyde. cis-3-Chloro-2-propene-1-ol + NAD+ <=> cis-3-Chloroallyl aldehyde + NADH + H+ (R05234, EC 1.1.1.1). Catalysed by alcohol dehydrogenase, propanol-preferring: KGD82_17655.
- 3-(3-Hydroxyphenyl)propanoic acid <=> 3-(2,3-Dihydroxyphenyl)propanoate. 3-(3-Hydroxyphenyl)propanoic acid + Oxygen + NADH + H+ <=> 3-(2,3-Dihydroxyphenyl)propanoate + H2O + NAD+ (R06786, EC 1.14.13.127). Catalysed by 3-(3-hydroxy-phenyl)propionate hydroxylase: KGD82_12480.
- Phenylpropanoate <=> cis-3-(Carboxy-ethyl)-3,5-cyclo-hexadiene-1,2-diol. Phenylpropanoate + Oxygen + NADH + H+ <=> cis-3-(Carboxy-ethyl)-3,5-cyclo-hexadiene-1,2-diol + NAD+ (R06782, EC 1.14.12.19). Catalysed by 3-phenylpropionate/trans-cinnamate dioxygenase ferredoxin component: KGD82_09930.
- 1-Hydroxymethylnaphthalene <=> 1-Naphthaldehyde. 1-Hydroxymethylnaphthalene + NAD+ <=> 1-Naphthaldehyde + NADH + H+ (R06917, EC 1.1.1.1). Catalysed by alcohol dehydrogenase, propanol-preferring: KGD82_17655.
- (2-Naphthyl)methanol <=> 2-Naphthaldehyde. (2-Naphthyl)methanol + NAD+ <=> 2-Naphthaldehyde + NADH + H+ (R06927, EC 1.1.1.1). Catalysed by alcohol dehydrogenase, propanol-preferring: KGD82_17655.
- 2-Phenylacetamide <=> Phenylacetic acid. 2-Phenylacetamide + H2O <=> Phenylacetic acid + Ammonia (R02540, EC 3.5.1.4). Catalysed by amidase: KGD82_00275.
- Benzamide <=> Benzoate. Benzamide + H2O <=> Benzoate + Ammonia (R05590, EC 3.5.1.4). Catalysed by amidase: KGD82_00275.
- Methanesulfonic acid <=> Sulfite. Methanesulfonic acid + Reduced FMN + Oxygen <=> FMN + Sulfite + H2O + Formaldehyde (R10206, EC 1.14.14.34, 1.14.14.5). Catalysed by FMN reductase: KGD82_04955, KGD82_15140.

[Modules complete in this genome]
- Pentose phosphate pathway, non-oxidative phase, fructose-6P => ribose-5P (M00007)
- CAM (Crassulacean acid metabolism), dark (M00168)

[Related pathways]
- Glycolysis / Gluconeogenesis; Citrate cycle (TCA cycle); Pentose phosphate pathway; Fructose and mannose metabolism; Purine metabolism; Glycine, serine and threonine metabolism; Lysine biosynthesis; Lysine degradation; Tyrosine metabolism; Phenylalanine metabolism; Benzoate degradation; Inositol phosphate metabolism; Pyruvate metabolism; Xylene degradation; Toluene degradation; Chloroalkane and chloroalkene degradation; Naphthalene degradation; Aminobenzoate degradation; Glyoxylate and dicarboxylate metabolism; Styrene degradation; Methane metabolism; Vitamin B6 metabolism; Nicotinate and nicotinamide metabolism; Pinene, camphor and geraniol degradation; Nitrogen metabolism; Sulfur metabolism; Caprolactam degradation
